Cardiolipin Biosynthesis CL(i-13:0/i-16:0/i-22:0/a-25:0) (SMP0058477, PW059402)

Organism: Homo sapiens
Category: Disease

Description
Cardiolipin (CL) is an important component of the inner mitochondrial membrane where it constitutes about 20% of the total lipid composition. It is essential for the optimal function of numerous enzymes that are involved in mitochondrial energy metabolism. (Wikipedia) Cardiolipin biosynthesis occurs mainly in the mitochondria, but there also exists an alternative synthesis route for CDP-diacylglycerol that takes place in the endoplasmic reticulum. This second route may supplement this pathway. All membrane-localized enzymes are coloured dark green in the image. First, dihydroxyacetone phosphate (or glycerone phosphate) from glycolysis is used by the cytosolic enzyme glycerol-3-phosphate dehydrogenase [NAD(+)] to synthesize sn-glycerol 3-phosphate. Second, the mitochondrial outer membrane enzyme glycerol-3-phosphate acyltransferase esterifies an acyl-group to the sn-1 position of sn-glycerol 3-phosphate to form 1-acyl-sn-glycerol 3-phosphate (lysophosphatidic acid or LPA). Third, the enzyme 1-acyl-sn-glycerol-3-phosphate acyltransferase converts LPA into phosphatidic acid (PA or 1,2-diacyl-sn-glycerol 3-phosphate) by esterifying an acyl-group to the sn-2 position of the glycerol backbone. PA is then transferred to the inner mitochondrial membrane to continue cardiolipin synthesis. Fourth, magnesium-dependent phosphatidate cytidylyltransferase catalyzes the conversion of PA into CDP-diacylglycerol. Fifth, CDP-diacylglycerol--glycerol-3-phosphate 3-phosphatidyltransferase synthesizes phosphatidylglycerophosphate (PGP). Sixth, phosphatidylglycerophosphatase and protein-tyrosine phosphatase dephosphorylates PGP to form phosphatidylglycerol (PG). Last, cardiolipin synthase catalyzes the synthesis of cardiolipin by transferring a phosphatidyl group from a second CDP-diacylglycerol to PG. It requires a divalent metal cation cofactor. Newly synthesized cardiolipins undergo remodeling, a process carried out by the enzyme tafazzin. A mutated tafazzin gene disrupts this post-synthetic remodeling and causes Barth syndrome (BTHS), an X-linked human disease (PMID: 16973164). BTHS patients seem to lack acyl specificity and consequently, many potential cardiolipin species can exist (PMID: 16226238).

Reactions
1. NADH + Dihydroxyacetone phosphate + Hydrogen Ion => NAD + Glycerol 3-phosphate; enzyme: Glycerol-3-phosphate dehydrogenase [NAD(+)], cytoplasmic (GPD1)
2. Isotridecanoyl-CoA + Glycerol 3-phosphate => Coenzyme A + LPA(i-13:0/0:0); enzyme: Glycerol-3-phosphate acyltransferase 1, mitochondrial (GPAM)
3. LPA(i-13:0/0:0) + Isohexadecanoyl-CoA => Coenzyme A + PA(i-13:0/i-16:0); enzyme: 1-acyl-sn-glycerol-3-phosphate acyltransferase epsilon (AGPAT5)
4. PA(i-13:0/i-16:0) + Cytidine triphosphate => CDP-DG(i-13:0/i-16:0) + Pyrophosphate; enzyme: Phosphatidate cytidylyltransferase 2 (CDS2); EC 2.7.7.41
5. CDP-DG(i-13:0/i-16:0) + Glycerol 3-phosphate => Cytidine monophosphate + PGP(i-13:0/i-16:0); enzyme: CDP-diacylglycerol--glycerol-3-phosphate 3-phosphatidyltransferase, mitochondrial (PGS1); EC 2.7.8.5
6. Water + PGP(i-13:0/i-16:0) => PG(i-13:0/i-16:0) + Phosphate; enzyme: Phosphatidylglycerophosphatase and protein-tyrosine phosphatase 1 (PTPMT1)
7. PG(i-13:0/i-16:0) + CDP-DG(i-22:0/a-25:0) => Cytidine monophosphate + CL(i-13:0/i-16:0/i-22:0/a-25:0); enzyme: Cardiolipin synthase (CRLS1)

Linked pathways
Glycolysis via Dihydroxyacetone phosphate

Proteins
Phosphatidate cytidylyltransferase 2 (CDS2, O95674); Cardiolipin synthase (CRLS1, Q9UJA2); CDP-diacylglycerol--glycerol-3-phosphate 3-phosphatidyltransferase, mitochondrial (PGS1, Q32NB8); Glycerol-3-phosphate acyltransferase 1, mitochondrial (GPAM, Q9HCL2); Glycerol-3-phosphate dehydrogenase [NAD(+)], cytoplasmic (GPD1, P21695); Phosphatidylglycerophosphatase and protein-tyrosine phosphatase 1 (PTPMT1, Q8WUK0); 1-acyl-sn-glycerol-3-phosphate acyltransferase epsilon (AGPAT5, Q9NUQ2)

Metabolites
CDP-DG(i-13:0/i-16:0); CDP-DG(i-22:0/a-25:0); CL(i-13:0/i-16:0/i-22:0/a-25:0); Coenzyme A; Cytidine monophosphate; Cytidine triphosphate; Dihydroxyacetone phosphate; Glycerol 3-phosphate; Hydrogen Ion; Isohexadecanoyl-CoA; Isotridecanoyl-CoA; LPA(i-13:0/0:0); NAD; NADH; PA(i-13:0/i-16:0); PG(i-13:0/i-16:0); PGP(i-13:0/i-16:0); Phosphate; Pyrophosphate; Water

References
PMID 16678169, PMID 21173190, PMID 22409430, PMID 18238778, PMID 16460752, PMID 24549054, PMID 7772607, PMID 14702039, PMID 17974005